One subsystem of UTI89 (PaulineGHG/aucomana), a genome-scale metabolic model of an organism or community that the file does not name: 6 reactions and 6 genes.

1. 2-isopropylmalate synthase
   3-methyl-2-oxobutanoate + H2O + acetyl-CoA => H+ + (2S)-2-isopropylmalate + CoA  (cytosol)
   Genes: UTI89_C0081

2. 3-isopropylmalate dehydratase
   2-isopropylmaleate + H2O <=> (2S)-2-isopropylmalate  (cytosol)
   Genes: (UTI89_C0079) or (UTI89_C0078)

3. 3-isopropylmalate dehydrogenase
   (2R,3S)-3-isopropylmalate + NAD+ => (2S)-2-isopropyl-3-oxosuccinate + NADH + H+  (cytosol)
   Genes: (UTI89_C3165) or (UTI89_C0080)

4. 2-Oxo-4-methyl-3-carboxypentanoate decarboxylation
   H+ + (2S)-2-isopropyl-3-oxosuccinate => 4-methyl-2-oxopentanoate + CO2  (cytosol)

5. branched-chain amino acid aminotransferase
   L-leucine + 2-oxoglutarate <=> L-glutamate + 4-methyl-2-oxopentanoate  (cytosol)
   Genes: UTI89_C4326

6. 3-isopropylmalate dehydratase
   (2R,3S)-3-isopropylmalate <=> 2-isopropylmaleate + H2O  (cytosol)
   Genes: (UTI89_C0079) or (UTI89_C0078)

Genes: UTI89_C0081, UTI89_C3165, UTI89_C0080, UTI89_C0079, UTI89_C0078, UTI89_C4326

Subsystem: L-leucine biosynthesis